Lactobacillus acidipiscis strain DSM 15353 (Tjmoutinho/Lactobacillus): Inositol phosphate metabolism
Organism: Ligilactobacillus acidipiscis
3 reactions and 2 genes.
The model file names no subsystems; reactions are grouped by the subsystem or pathway that their identifiers have in BiGG, VMH, KEGG or MetaCyc, so a group may be only a fragment of its pathway.

1. 1D-myo-Inositol 1-phosphate phosphohydrolase, EC 3.1.3.25
   H2O + Inositol 1-phosphate -> Phosphate + L-Inositol  (cytosol)
   Genes: 89059_._3_._peg_._2165

2. ATP:1D-myo-inositol-1,3,4,6-tetrakisphosphate 5-phosphotransferase, EC 2.7.1.140
   ATP + Inositol 1,3,4,6-tetrakisphosphate <-> ADP + Inositol 1,3,4,5,6-pentakisphosphate  (cytosol)
   Genes: 89059_._3_._peg_._118

3. 1D-myo-Inositol 4-phosphate phosphohydrolase, EC 3.1.3.25
   H2O + Inositol 4-phosphate -> Phosphate + L-Inositol  (cytosol)
   Genes: 89059_._3_._peg_._2165

Genes: 89059_._3_._peg_._2165, 89059_._3_._peg_._118